Cardiolipin Biosynthesis CL(14:0/14:1(11Z)/16:0/26:1(9Z)) (PW008352)

Organism: Saccharomyces cerevisiae S288C
Source: YMDB

Proteins:
Probable 1-acyl-sn-glycerol-3-phosphate acyltransferase (SLC1, YDL052C, P33333); Glycerol-3-phosphate O-acyltransferase 1 (GPT1, YBL011W, P32784); Glycerol-3-phosphate O-acyltransferase 2 (GPT2, YKR067W, P36148); Lysophospholipid acyltransferase (ALE1, YOR175C, Q08548); CDP-diacylglycerol--glycerol-3-phosphate 3-phosphatidyltransferase (PGS1, YCL004W, P25578); Phosphatidate cytidylyltransferase (CDS1, YBR029C, P38221); Cardiolipin synthase (CRD1, YDL142C, Q07560); Lipase 5 (TGL5, YOR081C, Q12043); Lipase 4 (TGL4, YKR089C, P36165); Phosphatidylglycerophosphatase GEP4, mitochondrial (GEP4, YHR100C, P38812); Taz1p (N1NWI7); Cld1p (N1P9W4); Mitochondrial distribution and morphology protein 35 (MDM35, YKL053C-A, O60200); Mitochondrial distribution and morphology protein 10 (MDM10, YAL010C, P18409); Maintenance of mitochondrial morphology protein 1 (MMM1, YLL006W, P41800); Mitochondrial distribution and morphology protein 34 (MDM34, YGL219C, P53083); Phosphatidate cytidylyltransferase, mitochondrial (TAM41, YGR046W, P53230); Protein UPS1, mitochondrial (UPS1, YLR193C, Q05776); Lysophosphatidic acid:oleoyl-CoA acyltransferase 1 (LOA1, YPR139C, Q06508); Mitochondrial distribution and morphology protein 12 (MDM12, YOL009C, Q92328)

Metabolites:
Coenzyme A; Glycerol 3-phosphate; Pyrophosphate; LPA(16:0/0:0); Cytidine triphosphate; Palmityl-CoA; Dihydroxyacetone phosphate; Cytidine monophosphate; NADPH; NADP; hexadec-2-enoyl-CoA; palmitoyl-CoA; hydron; water; phosphate; PA(16:0/16:1(9Z)); CL(14:0/14:1(11Z)/16:0/26:1(9Z)); 1-MLCL(0:0/16:0/16:0/16:0); 2-MLCL(16:0/16:0/16:0/0:0); CDP-DG(14:0/14:1(11Z)); CDP-DG(16:0/26:1(9Z)); PA(14:0/14:1(11Z)); PGP(16:0/16:0); PG(16:0/16:0); Glycerone phosphate

Reactions of these enzymes among the pathway's metabolites:
1. PA(14:0/14:1(11Z)) + Hydrogen Ion + Cytidine triphosphate => Pyrophosphate + CDP-DG(14:0/14:1(11Z)); enzyme: Phosphatidate cytidylyltransferase (CDS1), Phosphatidate cytidylyltransferase, mitochondrial (TAM41)
2. CDP-DG(14:0/14:1(11Z)) + Glycerol 3-phosphate => PGP(16:0/16:0) + Hydrogen Ion + Cytidine monophosphate; enzyme: CDP-diacylglycerol--glycerol-3-phosphate 3-phosphatidyltransferase (PGS1)
3. PGP(16:0/16:0) + water => phosphate + PG(16:0/16:0); enzyme: Phosphatidylglycerophosphatase GEP4, mitochondrial (GEP4)
4. PG(16:0/16:0) + CDP-DG(16:0/26:1(9Z)) => Cytidine monophosphate + Hydrogen Ion + CL(14:0/14:1(11Z)/16:0/26:1(9Z)); enzyme: Cardiolipin synthase (CRD1)
5. CL(14:0/14:1(11Z)/16:0/26:1(9Z)) => 1-MLCL(0:0/16:0/16:0/16:0); enzyme: Cld1p (N1P9W4)
6. 2-MLCL(16:0/16:0/16:0/0:0) => CL(14:0/14:1(11Z)/16:0/26:1(9Z)); enzyme: Taz1p (N1NWI7)